Reactions with no subsystem in Shewanella baltica
Subsystem of Shewanella_baltica_S14_bc11_testmultiplegenomes (TheMEMOLab/SalmonMicrobialGenomeAtlas_SMGA), a genome-scale metabolic model of Shewanella baltica. It holds 20 reactions and 29 genes.

1. ATP synthase (four protons for one ATP), EC 3.6.3.14
   ADP [cytosol] + 4 H+ [extracellular space] + phosphate [cytosol] <=> ATP [cytosol] + H2O [cytosol] + 3 H+ [cytosol]
   Genes: Shewanella_baltica_S14_bc11__testmultiplegenomes.RAST.CDS.4621 or Shewanella_baltica_S14_bc11__testmultiplegenomes.RAST.CDS.4622 or (Shewanella_baltica_S14_bc11__testmultiplegenomes.RAST.CDS.4617 and Shewanella_baltica_S14_bc11__testmultiplegenomes.RAST.CDS.4620 and Shewanella_baltica_S14_bc11__testmultiplegenomes.RAST.CDS.4616 and Shewanella_baltica_S14_bc11__testmultiplegenomes.RAST.CDS.4619 and Shewanella_baltica_S14_bc11__testmultiplegenomes.RAST.CDS.4618 and Shewanella_baltica_S14_bc11__testmultiplegenomes.RAST.CDS.4624) or Shewanella_baltica_S14_bc11__testmultiplegenomes.RAST.CDS.4623

2. formaldehyde glutathione ligase (spontaneous), EC 4.4.1.22
   formaldehyde + Reduced glutathione <=> hydroxymethylglutathione  (cytosol)

3. formate dehydrogenase (quinone-8: 2 protons), EC 1.2.2.1
   Formate [cytosol] + 3 H+ [cytosol] + Ubiquinone-8 [cytosol] => CO2 [cytosol] + 2 H+ [extracellular space] + Ubiquinol-8 [cytosol]
   Genes: (Shewanella_baltica_S14_bc11__testmultiplegenomes.RAST.CDS.113 or Shewanella_baltica_S14_bc11__testmultiplegenomes.RAST.CDS.4369 or Shewanella_baltica_S14_bc11__testmultiplegenomes.RAST.CDS.4365) and Shewanella_baltica_S14_bc11__testmultiplegenomes.RAST.CDS.112 and (Shewanella_baltica_S14_bc11__testmultiplegenomes.RAST.CDS.110 or Shewanella_baltica_S14_bc11__testmultiplegenomes.RAST.CDS.111)

4. Fe2 NAD oxidoreductase
   2 Fe2+ + H+ + NAD+ <=> 2 Fe3+ + NADH  (cytosol)

5. bio1
   0.00280616 10-Formyltetrahydrofolate + 0.00280616 2-Demethylmenaquinone 8 + 0.00280616 5-Methyltetrahydrofolate + 0.00280616 acyl carrier protein + 0.0250106 Peptidoglycan polymer (n subunits) + 0.00280616 Adenosylcobalamin + 0.427934 L-alanine + 0.00280616 S-Adenosyl-L-methionine + 0.246697 L-arginine + 0.200831 L-asparagine + 0.200831 L-aspartate + 40.1102 ATP + 0.00280616 Biotin + 0.00280616 calcium(2+) + 0.00280616 Chloride + 0.0311453 cardiolipin (tetraoctadecanoyl, n-C18:0) + 0.00280616 CoA + 0.00280616 Co2+ + 0.0250106 core oligosaccharide lipid A + 0.0841036 CTP + 0.00280616 Cu2+ + 0.0761465 L-cysteine + 0.0171748 dATP + 0.0148677 dCTP + 0.0148677 dGTP + DNA replication + 0.0171748 dTTP + 0.00280616 FAD + 0.00280616 Fe2+ + 0.00280616 Fe3+ + 0.00280616 FMN + 0.219088 L-glutamine + 0.219088 L-glutamate + 0.50987 Glycine + 0.00280616 Reduced glutathione + 0.135407 GTP + 35.5403 H2O + 0.0792636 L-histidine + 0.241799 L-isoleucine + 0.00280616 potassium + 0.375389 L-leucine + 0.285438 L-lysine + 0.127801 L-methionine + 0.00280616 magnesium + 0.00280616 Mn2+ + 0.00280616 Menaquinone 8 + 0.00280616 NAD+ + 0.00280616 NADP+ + 0.0311453 phosphatidylethanolamine (dioctadecanoyl, n-C18:0) + 0.0311453 Phosphatidylglycerol (dioctadecanoyl, n-C18:0) + 0.154519 L-phenylalanine + 0.00280616 Protoheme + 0.184355 L-proline + Protein biosynthesis + 0.00280616 Putrescine + 0.00280616 Pyridoxal 5-phosphate + 0.00280616 Ubiquinone-8 + 0.00280616 Riboflavin + RNA transcription + 0.179456 L-serine + 0.00280616 Siroheme + 0.00280616 sulfate + 0.00280616 Spermidine + 0.00280616 5,6,7,8-Tetrahydrofolate + 0.00280616 Thiamine diphosphate + 0.211073 L-threonine + 0.0472019 L-tryptophan + 0.120677 L-tyrosine + 0.00280616 UDP-N-acetyl-alpha-D-glucosamine(2-) + 0.0250106 Undecaprenyl diphosphate + 0.0908319 UTP + 0.352233 L-valine + 0.00280616 Zinc => 0.0250106 Peptidoglycan polymer (n-1 subunits) + 40 ADP + 0.00280616 apoprotein + Produced biomass + 0.00280616 Cobinamide + 0.00280616 5,6-Dimethylbenzimidazole + 40 H+ + 39.9972 phosphate + 0.484603 Diphosphate  (cytosol)

6. enterobactin Fe(III) binding (spontaneous)
   Enterochelin + Fe3+ => Fe-enterobactin  (extracellular space)

7. flavin reductase, EC 1.5.1.30, 1.5.1.41
   H+ + NADPH + Riboflavin => NADP+ + Reduced riboflavin  (cytosol)
   Genes: Shewanella_baltica_S14_bc11__testmultiplegenomes.RAST.CDS.495

8. flavin reductase (NAD), EC 1.5.1.36, 1.5.1.41
   H+ + NADH + Riboflavin => NAD+ + Reduced riboflavin  (cytosol)
   Genes: Shewanella_baltica_S14_bc11__testmultiplegenomes.RAST.CDS.495

9. ferredoxin oxidoreductase
   Reduced ferredoxin + NADP+ <=> Oxidized ferredoxin + H+ + NADPH  (cytosol)
   Genes: Shewanella_baltica_S14_bc11__testmultiplegenomes.RAST.CDS.670

10. hydrogenase (ubiquinone-8: 2 protons)
   Hydrogen [cytosol] + 2 H+ [cytosol] + Ubiquinone-8 [cytosol] => 2 H+ [extracellular space] + Ubiquinol-8 [cytosol]
   Genes: Shewanella_baltica_S14_bc11__testmultiplegenomes.RAST.CDS.1359 or Shewanella_baltica_S14_bc11__testmultiplegenomes.RAST.CDS.961

11. NADH dehydrogenase (menaquinone-8 & 0 protons)
   H+ + Menaquinone 8 + NADH => Menaquinol 8 + NAD+  (cytosol)
   Genes: Shewanella_baltica_S14_bc11__testmultiplegenomes.RAST.CDS.3424

12. NADH dehydrogenase (ubiquinone-8 )
   H+ + NADH + Ubiquinone-8 => NAD+ + Ubiquinol-8  (cytosol)
   Genes: Shewanella_baltica_S14_bc11__testmultiplegenomes.RAST.CDS.3424 or Shewanella_baltica_S14_bc11__testmultiplegenomes.RAST.CDS.2849

13. NADH dehydrogenase (demethylmenaquinone-8 & 0 protons)
   2-Demethylmenaquinone 8 + H+ + NADH => 2-Demethylmenaquinol 8 + NAD+  (cytosol)
   Genes: Shewanella_baltica_S14_bc11__testmultiplegenomes.RAST.CDS.3424

14. Nitrate reductase (Ubiquinol-8)
   2 H+ [cytosol] + Nitrate [cytosol] + Ubiquinol-8 [cytosol] => H2O [cytosol] + 2 H+ [extracellular space] + Nitrite [cytosol] + Ubiquinone-8 [cytosol]
   Genes: (Shewanella_baltica_S14_bc11__testmultiplegenomes.RAST.CDS.3764 or Shewanella_baltica_S14_bc11__testmultiplegenomes.RAST.CDS.2527) and Shewanella_baltica_S14_bc11__testmultiplegenomes.RAST.CDS.2526

15. Cytochrome c nitrite reductase
   6 Ferricytochrome c + 2 H2O + Ammonium <=> 6 Ferrocytochrome C + 8 H+ + Nitrite  (cytosol)
   Genes: Shewanella_baltica_S14_bc11__testmultiplegenomes.RAST.CDS.653

16. cytochrome-c oxidase (2 protons)
   2 Ferrocytochrome C + 2 H+ + 0.5 O2 => 2 Ferricytochrome c + H2O  (cytosol)
   Genes: Shewanella_baltica_S14_bc11__testmultiplegenomes.RAST.CDS.4447 or Shewanella_baltica_S14_bc11__testmultiplegenomes.RAST.CDS.4450 or Shewanella_baltica_S14_bc11__testmultiplegenomes.RAST.CDS.4448

17. cytochrome-c oxidase (H+/e- = 2), EC 1.9.3.1
   2 Ferrocytochrome C [cytosol] + 6 H+ [cytosol] + 0.5 O2 [cytosol] => 2 Ferricytochrome c [cytosol] + H2O [cytosol] + 4 H+ [extracellular space]
   Genes: Shewanella_baltica_S14_bc11__testmultiplegenomes.RAST.CDS.4450 and Shewanella_baltica_S14_bc11__testmultiplegenomes.RAST.CDS.4447 and Shewanella_baltica_S14_bc11__testmultiplegenomes.RAST.CDS.4448

18. polyphosphate kinase
   ATP + Diphosphate => ADP + triphosphate(5-)  (cytosol)
   Genes: Shewanella_baltica_S14_bc11__testmultiplegenomes.RAST.CDS.2667

19. polyphosphate kinase
   ATP + phosphate <=> ADP + Diphosphate  (cytosol)
   Genes: Shewanella_baltica_S14_bc11__testmultiplegenomes.RAST.CDS.2667

20. sedoheptulose 7-phosphate isomerase, EC 5.3.1.28
   Sedoheptulose 7-phosphate => D-Glycero-D-manno-heptose 7-phosphate  (cytosol)